One subsystem of Shewanella_baltica_A7_bc53__testmultiplegenomes_RAST_fbamodel_SEED_model (TheMEMOLab/SalmonMicrobialGenomeAtlas_SMGA), a genome-scale metabolic model of Shewanella baltica: 18 reactions and 18 genes.
The model file names no subsystems; reactions are grouped by the subsystem or pathway that their identifiers have in BiGG, VMH, KEGG or MetaCyc, so a group may be only a fragment of its pathway.

- H2O + 6-phospho-D-glucono-1-5-lactone -> H+ + 6-Phospho-D-gluconate in the cytosol_0. 6-Phospho-D-glucono-1,5-lactone lactonohydrolase (EC 3.1.1.31), encoded by Shewanella_baltica_A7_bc53__testmultiplegenomes.RAST.CDS.2626.
- 6-Phospho-D-gluconate -> H2O + 2-Keto-3-deoxy-6-phosphogluconate in the cytosol_0. 6 Phospho D gluconate hydro lyase2 dehydro 3 deoxy 6 phospho D gluconate forming (EC 4.2.1.12), encoded by Shewanella_baltica_A7_bc53__testmultiplegenomes.RAST.CDS.2625.
- 2-Keto-3-deoxy-6-phosphogluconate -> Pyruvate + Glyceraldehyde3-phosphate in the cytosol_0. 2 dehydro 3 deoxy D gluconate 6 phosphate D glyceraldehyde 3 phosphate lyase (EC 4.1.2.-, 4.1.2.14), encoded by Shewanella_baltica_A7_bc53__testmultiplegenomes.RAST.CDS.2624.
- Glyceraldehyde3-phosphate + Sedoheptulose7-phosphate <-> D-fructose-6-phosphate + D-Erythrose4-phosphate in the cytosol_0. sedoheptulose 7 phosphate D glyceraldehyde 3 phosphate glyceronetransferase (EC 2.2.1.2), encoded by Shewanella_baltica_A7_bc53__testmultiplegenomes.RAST.CDS.3665.
- Glyceraldehyde3-phosphate + Sedoheptulose7-phosphate <-> ribose-5-phosphate + D-Xylulose5-phosphate in the cytosol_0. Sedoheptulose 7 phosphate D glyceraldehyde 3 phosphate glycolaldehyde transferase (EC 2.2.1.1), encoded by Shewanella_baltica_A7_bc53__testmultiplegenomes.RAST.CDS.896 or Shewanella_baltica_A7_bc53__testmultiplegenomes.RAST.CDS.897.
- ribose-5-phosphate <-> D-Ribulose5-phosphate in the cytosol_0. D ribose 5 phosphate aldose ketose isomerase (EC 5.3.1.6), encoded by Shewanella_baltica_A7_bc53__testmultiplegenomes.RAST.CDS.1067.
- D-Ribulose5-phosphate <-> D-Xylulose5-phosphate in the cytosol_0. D-Ribulose-5-phosphate 3-epimerase (EC 5.1.3.1), encoded by Shewanella_baltica_A7_bc53__testmultiplegenomes.RAST.CDS.4554.
- Phosphate + D-Xylulose5-phosphate -> H2O + Glyceraldehyde3-phosphate + Acetylphosphate in the cytosol_0. D Xylulose 5 phosphate D glyceraldehyde 3 phosphate lyase adding phosphate acetyl phosphate forming (EC 4.1.2.22, 4.1.2.9), encoded by Shewanella_baltica_A7_bc53__testmultiplegenomes.RAST.CDS.3663.
- deoxyribose-5-phosphate <-> Acetaldehyde + Glyceraldehyde3-phosphate in the cytosol_0. 2 deoxy D ribose 5 phosphate acetaldehyde lyase D glyceraldehyde 3 phosphate forming (EC 4.1.2.4), encoded by Shewanella_baltica_A7_bc53__testmultiplegenomes.RAST.CDS.1210.
- ATP + ribose-5-phosphate <-> AMP + H+ + PRPP in the cytosol_0. ATP D ribose 5 phosphate diphosphotransferase (EC 2.7.6.1), encoded by Shewanella_baltica_A7_bc53__testmultiplegenomes.RAST.CDS.811.
- ribose-5-phosphate -> Ribose 1-phosphate in the cytosol_0. D-Ribose 1,5-phosphomutase (EC 5.4.2.2, 5.4.2.7), encoded by Shewanella_baltica_A7_bc53__testmultiplegenomes.RAST.CDS.1213 or Shewanella_baltica_A7_bc53__testmultiplegenomes.RAST.CDS.1212.
- NADP + 6-Phospho-D-gluconate -> NADPH + CO2 + D-Ribulose5-phosphate in the cytosol_0. 6-Phospho-D-gluconate:NADP+ 2-oxidoreductase (decarboxylating) (EC 1.1.1.351, 1.1.1.44), encoded by Shewanella_baltica_A7_bc53__testmultiplegenomes.RAST.CDS.1692 or Shewanella_baltica_A7_bc53__testmultiplegenomes.RAST.CDS.1692.
- 6-Phospho-D-gluconate -> H2O + 2-Dehydro-3-deoxy-D-galactonate 6-phosphate in the cytosol_0. 6-Phospho-D-gluconate hydro-lyase(2-dehydro-3-deoxy-6-phospho-D-gluconate-forming) (EC 4.2.1.12), encoded by Shewanella_baltica_A7_bc53__testmultiplegenomes.RAST.CDS.2625.
- ATP + D-Ribose -> ADP + H+ + ribose-5-phosphate in the cytosol_0. ATP:D-ribose 5-phosphotransferase (EC 2.7.1.15), encoded by Shewanella_baltica_A7_bc53__testmultiplegenomes.RAST.CDS.780.
- deoxyribose-1-phosphate <-> deoxyribose-5-phosphate in the cytosol_0. 2-Deoxy-D-ribose 1-phosphate 1,5-phosphomutase (EC 5.4.2.7), encoded by Shewanella_baltica_A7_bc53__testmultiplegenomes.RAST.CDS.1212 or Shewanella_baltica_A7_bc53__testmultiplegenomes.RAST.CDS.1213.
- ADP + H+ + deoxyribose-5-phosphate <-> ATP + Thyminose in the cytosol_0. Deoxyribokinase (EC 2.7.1.15), encoded by Shewanella_baltica_A7_bc53__testmultiplegenomes.RAST.CDS.780.
- H2O + Gluconolactone -> H+ + GLCN in the cytosol_0. D-Glucono-1,5-lactone lactonohydrolase (EC 3.1.1.17), encoded by Shewanella_baltica_A7_bc53__testmultiplegenomes.RAST.CDS.3310 or Shewanella_baltica_A7_bc53__testmultiplegenomes.RAST.CDS.3311.
- ATP + GLCN -> ADP + H+ + 6-Phospho-D-gluconate in the cytosol_0. ATP:D-Gluconate 6-phosphotransferase (EC 2.7.1.12), encoded by Shewanella_baltica_A7_bc53__testmultiplegenomes.RAST.CDS.4534.

Genes: Shewanella_baltica_A7_bc53__testmultiplegenomes.RAST.CDS.2624, Shewanella_baltica_A7_bc53__testmultiplegenomes.RAST.CDS.1067, Shewanella_baltica_A7_bc53__testmultiplegenomes.RAST.CDS.2625, Shewanella_baltica_A7_bc53__testmultiplegenomes.RAST.CDS.4554, Shewanella_baltica_A7_bc53__testmultiplegenomes.RAST.CDS.2626, Shewanella_baltica_A7_bc53__testmultiplegenomes.RAST.CDS.3665, Shewanella_baltica_A7_bc53__testmultiplegenomes.RAST.CDS.811, Shewanella_baltica_A7_bc53__testmultiplegenomes.RAST.CDS.1692, Shewanella_baltica_A7_bc53__testmultiplegenomes.RAST.CDS.3663, Shewanella_baltica_A7_bc53__testmultiplegenomes.RAST.CDS.896, Shewanella_baltica_A7_bc53__testmultiplegenomes.RAST.CDS.897, Shewanella_baltica_A7_bc53__testmultiplegenomes.RAST.CDS.4534, Shewanella_baltica_A7_bc53__testmultiplegenomes.RAST.CDS.780, Shewanella_baltica_A7_bc53__testmultiplegenomes.RAST.CDS.1212, Shewanella_baltica_A7_bc53__testmultiplegenomes.RAST.CDS.1213, Shewanella_baltica_A7_bc53__testmultiplegenomes.RAST.CDS.1210, Shewanella_baltica_A7_bc53__testmultiplegenomes.RAST.CDS.3310, Shewanella_baltica_A7_bc53__testmultiplegenomes.RAST.CDS.3311

Subsystem: Pentose phosphate pathway